D-glucarate degradation II in an organism or community that the file does not name
Subsystem of bsubtilis (hollowjellyfish0405/GEM-Analysis-gapseq-AlphaGEM-Zebrafish), a genome-scale metabolic model of an organism or community that the file does not name. It holds 4 reactions and 13 genes.

reaction | equation | compartment | EC | gene rule | PMID
D-Glucarate hydro-lyase | D-Glucarate → H2O + 5-Dehydro-4-deoxy-D-glucarate | cytosol | 4.2.1.40 | sp_P42238_P42238 | -
5-Dehydro-4-deoxy-D-glucarate hydro-lyase (decarboxylating) | H+ + 5-Dehydro-4-deoxy-D-glucarate → H2O + CO2 + 2,5-Dioxopentanoate | cytosol | 4.2.1.41 | sp_P42235_P42235 | -
2,5-dioxopentanoate:NADP+ 5-oxidoreductase | H2O + NADP + 2,5-Dioxopentanoate ⇌ 2 H+ + 2-Oxoglutarate + NADPH | cytosol | 1.2.1.26 | sp_O06478_O06478 or sp_O34660_O34660 or sp_P39616_P39616 or sp_P39634_P39634 or sp_P42236_P42236 or sp_P42412_P42412 or sp_P46329_P46329 or sp_P71016_P71016 or sp_P94358_P94358 or sp_P94391_P94391 or sp_P94428_P94428 | -
D-glucarate hydro-lyase | D-Glucarate → H2O + 2-Dehydro-3-deoxy-D-glucarate | cytosol | 4.2.1.40 | sp_P42238_P42238 | -

Genes: sp_O06478_O06478, sp_O34660_O34660, sp_P39616_P39616, sp_P39634_P39634, sp_P42236_P42236, sp_P42412_P42412, sp_P46329_P46329, sp_P71016_P71016, sp_P94358_P94358, sp_P94391_P94391, sp_P94428_P94428, sp_P42235_P42235, sp_P42238_P42238